One subsystem of lane122s000539_shovill (franciscozorrilla/soil_auxo), a genome-scale metabolic model of an organism or community that the file does not name: 3 reactions and 3 genes.
The model file names no subsystems; reactions are grouped by the subsystem or pathway that their identifiers have in BiGG, VMH, KEGG or MetaCyc, so a group may be only a fragment of its pathway.

1. Fatty acid  CoA ligase  hexadecanoate, EC 6.2.1.3
   ATP + Coenzyme A + Hexadecanoate (n-C16:0) => AMP + Palmitoyl-CoA (n-C16:0CoA) + Diphosphate  (cytosol)
   Genes: contig00001_340 or contig00006_66 or contig00013_27

2. Fatty acid  CoA ligase  hexadecenoate
   ATP + Coenzyme A + Hexadecenoate (n-C16:1) => AMP + Hexadecenoyl-CoA (n-C16:1CoA) + Diphosphate  (cytosol)
   Genes: contig00001_340 or contig00006_66 or contig00013_27

3. Fatty acid  CoA ligase  octadecenoate
   ATP + Coenzyme A + Octadecenoate (n-C18:1) => AMP + Octadecenoyl-CoA (n-C18:1CoA) + Diphosphate  (cytosol)
   Genes: contig00001_340 or contig00006_66 or contig00013_27

Genes: contig00001_340, contig00006_66, contig00013_27

Subsystem: Fatty acid activation